Cardiolipin Biosynthesis CL(14:0/21:0/i-21:0/i-22:0) (SMP0202475)

Organism: Homo sapiens
Category: Metabolite Pathway / Metabolic

Description
Cardiolipin (CL) is an important component of the inner mitochondrial membrane where it constitutes about 20% of the total lipid composition. It is essential for the optimal function of numerous enzymes that are involved in mitochondrial energy metabolism (Wikipedia). Cardiolipin biosynthesis occurs mainly in the mitochondria, but there also exists an alternative synthesis route for CDP-diacylglycerol that takes place in the endoplasmic reticulum. This second route may supplement this pathway. All membrane-localized enzymes are coloured dark green in the image. First, dihydroxyacetone phosphate (or glycerone phosphate) from glycolysis is used by the cytosolic enzyme glycerol-3-phosphate dehydrogenase [NAD(+)] to synthesize sn-glycerol 3-phosphate. Second, the mitochondrial outer membrane enzyme glycerol-3-phosphate acyltransferase esterifies an acyl-group to the sn-1 position of sn-glycerol 3-phosphate to form 1-acyl-sn-glycerol 3-phosphate (lysophosphatidic acid or LPA). Third, the enzyme 1-acyl-sn-glycerol-3-phosphate acyltransferase converts LPA into phosphatidic acid (PA or 1,2-diacyl-sn-glycerol 3-phosphate) by esterifying an acyl-group to the sn-2 position of the glycerol backbone. PA is then transferred to the inner mitochondrial membrane to continue cardiolipin synthesis. Fourth, magnesium-dependent phosphatidate cytidylyltransferase catalyzes the conversion of PA into CDP-diacylglycerol. Fifth, CDP-diacylglycerol--glycerol-3-phosphate 3-phosphatidyltransferase synthesizes phosphatidylglycerophosphate (PGP). Sixth, phosphatidylglycerophosphatase and protein-tyrosine phosphatase dephosphorylates PGP to form phosphatidylglycerol (PG). Last, cardiolipin synthase catalyzes the synthesis of cardiolipin by transferring a phosphatidyl group from a second CDP-diacylglycerol to PG. It requires a divalent metal cation cofactor.

References
PMID 16678169, PMID 21173190, PMID 22409430, PMID 18238778, PMID 16460752, PMID 24549054, PMID 7772607, PMID 14702039, PMID 17974005